Pathway: Nitrogen cycle - Caldimicrobium thiodismutans
KEGG pathway cthi01310
Organism: Caldimicrobium thiodismutans (Prokaryotes > Bacteria > Thermodesulfobacteriota > Caldimicrobium)
Projected from a reference pathway through KEGG orthologs, so not all of it need apply to this organism.
Class: Pathway map

Reactions:
  Nitrate => Nitrite. Nitrite + Acceptor + H2O <=> Nitrate + Reduced acceptor (R00798, EC 1.7.99.-). Catalysed by nitrate reductase (cytochrome): THC_1378.
  Nitrate => Nitrite. 2 Ferrocytochrome + Nitrate <=> 2 Ferricytochrome + Nitrite + H2O (R03071, EC 1.9.6.1). Catalysed by nitrate reductase (cytochrome): THC_1378.
  Nitrite => Ammonia. Ammonia + 2 H2O + 6 Ferricytochrome c <=> Nitrite + 6 Ferrocytochrome c + 6 H+ (R05712, EC 1.7.2.2). Catalysed by nitrite reductase (cytochrome c-552): THC_1376.
